One subsystem of 292.0 (lanl/friendlyNets), a genome-scale metabolic model of Burkholderia cepacia: 5 reactions and 15 genes.
The model file names no subsystems; reactions are grouped by the subsystem or pathway that their identifiers have in BiGG, VMH, KEGG or MetaCyc, so a group may be only a fragment of its pathway.

reaction | equation | compartment | EC | gene rule | PMID
rxn06858 | Poly-beta-hydroxybutyrate + H2O <-> ((R)-3-Hydroxybutanoyl)(n-2) + H+ + (R)-3-((R)-3-Hydroxybutanoyloxy)butanoate | cytosol | 3.1.1.75 | WP_021163375.1 or WP_059859293.1 | -
(R)-3-((R)-3-Hydroxybutanoyloxy)-butanoate hydroxybutanoylhydrolase | (R)-3-((R)-3-Hydroxybutanoyloxy)butanoate + H2O <-> 2 (R)-3-Hydroxybutanoate + H+ | cytosol | 3.1.1.22 | WP_069253903.1 | -
(R)-Malate:NAD+ oxidoreductase (decarboxylating) | D-Malate + NAD -> NADH + CO2 + Pyruvate | cytosol | 1.1.1.83 | WP_021157358.1 or BURCE16_RS29440 | -
Acetoacetate:CoA ligase (AMP-forming) | ATP + CoA + Acetoacetate -> PPi + AMP + H+ + Acetoacetyl-CoA | cytosol | 6.2.1.16 | WP_069254710.1 or WP_069254586.1 or WP_069253113.1 or WP_059677793.1 or WP_069253751.1 or WP_021159923.1 or WP_059708046.1 or WP_069253116.1 or WP_059518803.1 | -
(R,R)-Butane-2,3-diol:NAD+ oxidoreductase | BDOH + NAD <-> (-)-acetoin + NADH + H+ | cytosol | 1.1.1.4 | BURCE16_RS20480 | -

Subsystem: Butanoate metabolism